One subsystem of AGORA2 Bifidobacterium breve UCC2003 NCIMB8807, a genome-scale metabolic model of Bifidobacterium breve UCC2003 NCIMB8807, version 2.01: 35 reactions and 17 genes.

1. CDP-glycerol polyglycerophosphate glycerophosphotransferase
   N-Acetyl-beta-D-mannosaminyl-1,4-N-acetyl-D- glucosaminyldiphosphoundecaprenol + 45 CDPglycerol <=> 45 CMP + 45 H+ + Prenol-45n teichoic acid  (cytosol)

2. D-alanine-polyphosphoribitol ligase
   45 D-alanine + 45 ATP + Prenol-45n teichoic acid => 45 AMP + 45 H2O + 45 Diphosphate + Prenol-45n teichoic acid-alanine substituted  (cytosol)

3. Teichoic acid D-alanine substituted export
   Peptidoglycan polymer (n-1 subunits) + Prenol-45n teichoic acid-alanine substituted <=> glycerol teichoic acid (n=45), linked, D-ala substituted + Undecaprenyl phosphate  (cytosol)
   Genes: 326426.7.peg.1941

4. UDP-N-acetylglucosamine:undecaprenylphosphate N-acetylglucosamine -1-phosphate transferase, EC 2.7.8.33
   UDP-N-acetyl-alpha-D-glucosamine(2-) + Undecaprenyl phosphate => UMP + Undecaprenyl diphospho N-acetyl-glucosamine  (cytosol)
   Genes: 326426.7.peg.1595

5. Minor teichoic acid synthesis (n=30)
   H2O + 30 UDP-N-acetyl-D-galactosamine(2-) + 30 UDPglucose <=> minor teichoic acid (acetylgalactosamine glucose phosphate, n=30) + 30 UDP + 30 UMP  (cytosol)

6. phospho-N-acetylmuramoyl-pentapeptide-transferase (gamma-glutamate), EC 2.7.8.13
   UDP-N-acetylmuramoyl-L-alanyl-gamma-D-glutamyl-L-lysyl-D-alanyl-D-alanine + Undecaprenyl phosphate => Undecaprenyl-diphospho-N-acetylmuramoyl-L-alanyl-gamma-D-glutamyl-L-lysyl-D-alanyl-D-alanine + UMP  (cytosol)
   Genes: 326426.7.peg.1372

7. UDP-N-acetylglucosamine-N-acetylmuramyl-(pentapeptide)pyrophosphoryl-undecaprenol N-acetylglucosamine transferase, EC 2.4.1.227
   Undecaprenyl-diphospho-N-acetylmuramoyl-L-alanyl-gamma-D-glutamyl-L-lysyl-D-alanyl-D-alanine + UDP-N-acetyl-alpha-D-glucosamine(2-) => H+ + Undecaprenyl-diphospho-N-acetylmuramoyl-(N-acetylglucosamine)-L-alanyl-gamma-D-glutamyl-L-lysyl-D-alanyl-D-alanine + UDP  (cytosol)
   Genes: 326426.7.peg.1369

8. glutamine synthetase (uaaGgla), EC 6.3.1.2
   ATP + Ammonium + Undecaprenyl-diphospho-N-acetylmuramoyl-(N-acetylglucosamine)-L-alanyl-gamma-D-glutamyl-L-lysyl-D-alanyl-D-alanine => ADP + H+ + phosphate + Undecaprenyl-diphospho-N-acetylmuramoyl-(N-acetylglucosamine)-L-alanyl-D-isoglutaminyl-L-lysyl-D-alanyl-D-alanine  (cytosol)
   Genes: 326426.7.peg.742 or 326426.7.peg.1390

9. phospho-N-acetylmuramoyl-pentapeptide-transferase (meso-2,6-diaminopimelate), EC 2.7.8.13
   Undecaprenyl phosphate + UDP-N-acetylmuramoyl-L-alanyl-D-glutamyl-meso-2,6-diaminopimeloyl-D-alanyl-D-alanine => Undecaprenyl-diphospho-N-acetylmuramoyl-L-alanyl-D-glutamyl-meso-2,6-diaminopimeloyl-D-alanyl-D-alanine + UMP  (cytosol)
   Genes: 326426.7.peg.1372

10. UDP-N-acetylglucosamine-N-acetylmuramyl-(pentapeptide)pyrophosphoryl-undecaprenol N-acetylglucosamine transferase, EC 2.4.1.227
   UDP-N-acetyl-alpha-D-glucosamine(2-) + Undecaprenyl-diphospho-N-acetylmuramoyl-L-alanyl-D-glutamyl-meso-2,6-diaminopimeloyl-D-alanyl-D-alanine => H+ + Undecaprenyl-diphospho-N-acetylmuramoyl-(N-acetylglucosamine)-L-ala-D-glu-meso-2,6-diaminopimeloyl-D-ala-D-ala + UDP  (cytosol)
   Genes: 326426.7.peg.1369

11. glutamine synthetase (uaagmda), EC 6.3.1.2
   ATP + Ammonium + Undecaprenyl-diphospho-N-acetylmuramoyl-(N-acetylglucosamine)-L-ala-D-glu-meso-2,6-diaminopimeloyl-D-ala-D-ala => ADP + H+ + phosphate + Undecaprenyl-diphospho-N-acetylmuramoyl-(N-acetylglucosamine)-L-alanyl-D-glutaminyl-meso-2,6-diaminopimeloyl-D-alanyl-D-alanine  (cytosol)
   Genes: 326426.7.peg.742 or 326426.7.peg.1390

12. Peptidoglycan subunit synthesis
   Peptidoglycan polymer (n-1 subunits) + H+ + Undecaprenyl-diphospho-N-acetylmuramoyl-(N-acetylglucosamine)-L-ala-D-glu-meso-2,6-diaminopimeloyl-D-ala-D-ala => Peptidoglycan polymer (n subunits) + CO2 + Undecaprenyl diphosphate  (cytosol)
   Genes: 326426.7.peg.193

13. undecaprenyl-diphosphatase, EC 3.6.1.27
   H2O + Undecaprenyl diphosphate => H+ + phosphate + Undecaprenyl phosphate  (cytosol)
   Genes: 326426.7.peg.1099

14. Teichoic acid glucose substituted export
   Peptidoglycan polymer (n-1 subunits) + Prenol-45n teichoic acid-glucose substituted <=> glycerol teichoic acid (n=45), linked, glucose substituted + Undecaprenyl phosphate  (cytosol)
   Genes: 326426.7.peg.1941

15. Teichoic acid unsubstituted export
   Peptidoglycan polymer (n-1 subunits) + Prenol-45n teichoic acid <=> glycerol teichoic acid (n=45), linked, unsubstituted + Undecaprenyl phosphate  (cytosol)
   Genes: 326426.7.peg.1941

16. Polyglycerol-phosphate alpha-glucosyltransferase
   Prenol-45n teichoic acid + 45 UDPglucose <=> 45 H+ + Prenol-45n teichoic acid-glucose substituted + 45 UDP  (cytosol)

17. glucosamine-1-phosphate N-acetyltransferase, EC 2.3.1.157
   Acetyl-CoA + D-Glucosamine 1-phosphate => N-Acetyl-D-glucosamine 1-phosphate + CoA + H+  (cytosol)
   Genes: 326426.4.843_5_4.peg

18. glutamine synthetase (uaaAgld), EC 6.3.1.2
   ATP + Ammonium + Undecaprenyl-diphospho-N-acetylmuramoyl-(N-acetylglucosamine)-L-alanyl-D-glutamyl-L-lysyl-D-alanyl-D-alanine => ADP + H+ + phosphate + Undecaprenyl-diphospho-N-acetylmuramoyl-(N-acetylglucosamine)-L-alanyl-D-glutaminyl-L-lysyl-D-alanyl-D-alanine  (cytosol)
   Genes: 326426.7.peg.742 or 326426.7.peg.1390

19. phosphoglucosamine mutase, EC 5.4.2.10
   D-Glucosamine 1-phosphate <=> D-Glucosamine 6-phosphate  (cytosol)
   Genes: 326426.4.555_3.peg

20. DTDP-4-Dehydrorhamnose 3, 5-Epimerase, EC 5.1.3.13
   dTDP-4-dehydro-6-deoxy-alpha-D-glucose(2-) => dTDP-4-dehydro-6-deoxy-L-mannose(2-)  (cytosol)
   Genes: 326426.7.peg.1946

21. myristoyl-lipoteichoic acid synthesis (n=24), linked, N-acetylglucosamine substituted, EC 2.7.8.-
   Myristoyllipoteichoic acid (n=24), linked, unsubstituted + 24 UDP-N-acetyl-alpha-D-glucosamine(2-) <=> 24 H+ + Myristoyllipoteichoic acid (n=24), linked, N-acetyl-D-glucosamine + 24 UDP  (cytosol)
   Genes: 326426.7.peg.1595

22. palmitoyl-lipoteichoic acid synthesis (n=24), linked, N-acetylglucosamine substituted, EC 2.7.8.-
   Palmitoyllipoteichoic acid (n=24), linked, unsubstituted + 24 UDP-N-acetyl-alpha-D-glucosamine(2-) <=> 24 H+ + Palmitoyllipoteichoic acid (n=24), linked, N-acetyl-D-glucosamine + 24 UDP  (cytosol)
   Genes: 326426.7.peg.1595

23. stearoyl-lipoteichoic acid synthesis (n=24), linked, N-acetylglucosamine substituted, EC 2.7.8.-
   Stearoyllipoteichoic acid (n=24), linked, unsubstituted + 24 UDP-N-acetyl-alpha-D-glucosamine(2-) <=> 24 H+ + Stearoyllipoteichoic acid (n=24), linked, N-acetyl-D-glucosamine + 24 UDP  (cytosol)
   Genes: 326426.7.peg.1595

24. anteisopentadecanoyl-lipoteichoic acid synthesis (n=24), linked, N-acetylglucosamine substituted, EC 2.7.8.-
   Anteisopentadecanoyllipoteichoic acid (n=24), linked, unsubstituted + 24 UDP-N-acetyl-alpha-D-glucosamine(2-) <=> Anteisopentadecanoyllipoteichoic acid (n=24), linked, N-acetyl-D-glucosamine + 24 H+ + 24 UDP  (cytosol)
   Genes: 326426.7.peg.1595

25. anteisoheptadecanoyl-lipoteichoic acid synthesis (n=24), linked, N-acetylglucosamine substituted, EC 2.7.8.-
   Anteisoheptadecanoyllipoteichoic acid (n=24), linked, unsubstituted + 24 UDP-N-acetyl-alpha-D-glucosamine(2-) <=> Anteisoheptadecanoyllipoteichoic acid (n=24), linked, N-acetyl-D-glucosamine + 24 H+ + 24 UDP  (cytosol)
   Genes: 326426.7.peg.1595

26. isotetradecanoyl-lipoteichoic acid synthesis (n=24), linked, N-acetylglucosamine substituted, EC 2.7.8.-
   Isotetradecanoyllipoteichoic acid (n=24), linked, unsubstituted + 24 UDP-N-acetyl-alpha-D-glucosamine(2-) <=> 24 H+ + Isotetradecanoyllipoteichoic acid (n=24), linked, N-acetyl-D-glucosamine + 24 UDP  (cytosol)
   Genes: 326426.7.peg.1595

27. isopentadecanoyl-lipoteichoic acid synthesis (n=24), linked, N-acetylglucosamine substituted, EC 2.7.8.-
   Isopentadecanoyllipoteichoic acid (n=24), linked, unsubstituted + 24 UDP-N-acetyl-alpha-D-glucosamine(2-) <=> 24 H+ + Isopentadecanoyllipoteichoic acid (n=24), linked, N-acetyl-D-glucosamine + 24 UDP  (cytosol)
   Genes: 326426.7.peg.1595

28. isohexadecanoyl-lipoteichoic acid synthesis (n=24), linked, N-acetylglucosamine substituted, EC 2.7.8.-
   Isohexadecanoyllipoteichoic acid (n=24), linked, unsubstituted + 24 UDP-N-acetyl-alpha-D-glucosamine(2-) <=> 24 H+ + Isohexadecanoyllipoteichoic acid (n=24), linked, N-acetyl-D-glucosamine + 24 UDP  (cytosol)
   Genes: 326426.7.peg.1595

29. isoheptadecanoyl-lipoteichoic acid synthesis (n=24), linked, N-acetylglucosamine substituted, EC 2.7.8.-
   Isoheptadecanoyllipoteichoic acid (n=24), linked, unsubstituted + 24 UDP-N-acetyl-alpha-D-glucosamine(2-) <=> 24 H+ + Isoheptadecanoyllipoteichoic acid (n=24), linked, N-acetyl-D-glucosamine + 24 UDP  (cytosol)
   Genes: 326426.7.peg.1595

30. UDP-N-acetylenolpyruvoylglucosamine reductase, EC 1.1.1.158
   H+ + NADPH + UDP-N-acetyl-3-O-(1-carboxyvinyl)-D-glucosamine => NADP+ + UDP-N-acetylmuramate  (cytosol)
   Genes: 326426.7.peg.1803 or 326426.7.peg.505

31. UDP-N-acetylmuramoyl-L-alanine synthetase, EC 6.3.2.8
   L-alanine + ATP + UDP-N-acetylmuramate => ADP + H+ + phosphate + UDP-N-acetylmuramoyl-L-alanine  (cytosol)
   Genes: 326426.7.peg.1368

32. UDP-N-acetylmuramoyl-L-alanyl-D-glutamate synthetase, EC 6.3.2.9
   ATP + D-Glutamate + UDP-N-acetylmuramoyl-L-alanine => ADP + H+ + phosphate + UDP-N-acetylmuramoyl-L-alanyl-D-glutamate  (cytosol)
   Genes: 326426.7.peg.1371

33. UDP-N-acetylmuramoyl-L-alanyl-D-glutamyl-meso-2,6-diaminopimelate synthetase, EC 6.3.2.13
   meso-2,6-Diaminoheptanedioate + ATP + UDP-N-acetylmuramoyl-L-alanyl-D-glutamate => ADP + H+ + phosphate + UDP-N-acetylmuramoyl-L-alanyl-D-gamma-glutamyl-meso-2,6-diaminopimelate  (cytosol)
   Genes: 326426.7.peg.1374

34. UDP-N-acetylmuramoyl-L-alanyl-D-glutamyl-meso-2,6-diaminopimeloyl-D-alanyl-D-alanine synthetase, EC 6.3.2.15
   D-Alanyl-D-alanine + ATP + UDP-N-acetylmuramoyl-L-alanyl-D-gamma-glutamyl-meso-2,6-diaminopimelate => ADP + H+ + phosphate + UDP-N-acetylmuramoyl-L-alanyl-D-glutamyl-meso-2,6-diaminopimeloyl-D-alanyl-D-alanine  (cytosol)
   Genes: 326426.7.peg.1373

35. Undecaprenyl diphosphate synthase, EC 2.5.1.31
   Farnesyl diphosphate + 8 Isopentenyl diphosphate => 8 Diphosphate + Undecaprenyl diphosphate  (cytosol)

Genes: 326426.7.peg.1595, 326426.4.843_5_4.peg, 326426.7.peg.742, 326426.7.peg.1390, 326426.7.peg.1372, 326426.7.peg.193, 326426.4.555_3.peg, 326426.7.peg.1946, 326426.7.peg.1941, 326426.7.peg.1374, 326426.7.peg.1369, 326426.7.peg.1371, 326426.7.peg.1368, 326426.7.peg.1803, 326426.7.peg.505, 326426.7.peg.1099, 326426.7.peg.1373

Subsystem: Cell wall biosynthesis